succinate to cytochrome bo oxidase electron transfer in an organism or community that the file does not name
Subsystem of B_wexlerae (DriesClose/Validation-PaRMMoSaHN), a genome-scale metabolic model of an organism or community that the file does not name. It holds 6 reactions and 3 genes.

reaction | equation | compartment | EC | gene rule | PMID
fumarate reductase | Fumarate + Menaquinol 8 -> Succinate + Menaquinone 8 | cytosol | 1.3.5.1 | (KMAKEL_05360 or KMAKEL_16890) and KMAKEL_10790 | -
fumarate reductase complex (i.e. FRD, involved in anaerobic respiration, repressed in aerobic respiration) | Succinate + Ubiquinone-8 -> Fumarate + Ubiquinol-8 | cytosol | 1.3.5.1 | KMAKEL_05360 or KMAKEL_16890 | -
fumarate reductase | Fumarate + 2-Demethylmenaquinol 8 -> Succinate + 2-Demethylmenaquinone 8 | cytosol | 1.3.5.1 | (KMAKEL_05360 or KMAKEL_16890) and KMAKEL_10790 | -
Succinic dehydrogenase | Succinate + Ubiquinone-6 -> Fumarate + Ubiquinol-6 | cytosol | 1.3.5.1 | KMAKEL_05360 or KMAKEL_16890 | -
succinate dehydrogenase (menaquinol 7:0 proton) | Fumarate [cytosol] + mql7 [extracellular space] <-> Succinate [cytosol] + Menaquinone 7 [extracellular space] | several | 1.3.5.1 | (KMAKEL_05360 or KMAKEL_16890) and KMAKEL_10790 | -
succinate dehydrogenase (methylmenaquinol 7: 0proton) | Fumarate [cytosol] + methymenaquinol 7 [extracellular space] -> Succinate [cytosol] + methylmenaquinone 7 [extracellular space] | several | 1.3.5.1 | (KMAKEL_05360 or KMAKEL_16890) and KMAKEL_10790 | -